genericHuman (SysBioChalmers/LiverCellMetabolismSimulation): Protein degradation
Organism: Homo sapiens
36 reactions and 20 genes.

- albumin + 304 ATP + 304 H2O -> 304 ADP + 63 alanine + 27 arginine + 17 asparagine + 36 aspartate + 35 cysteine + 62 glutamate + 20 glutamine + 13 glycine + 16 histidine + 9 isoleucine + 64 leucine + 60 lysine + 7 methionine + 35 phenylalanine + 304 Pi + 24 proline + 28 serine + 29 threonine + 2 tryptophan + 19 tyrosine + 43 valine in the cytosol. HMR_5258, no gene assigned.
- albumin + 304 ATP + 304 H2O -> 304 ADP + 63 alanine + 27 arginine + 17 asparagine + 36 aspartate + 35 cysteine + 62 glutamate + 20 glutamine + 13 glycine + 16 histidine + 9 isoleucine + 64 leucine + 60 lysine + 7 methionine + 35 phenylalanine + 304 Pi + 24 proline + 28 serine + 29 threonine + 2 tryptophan + 19 tyrosine + 43 valine in the compartment l. HMR_5259, encoded by CTSA or CTSG or LGMN or CTSZ or CTSH or CTSC or CTSD or NAPSA or CTSL or CTSV or CTSK or CTSS or CTSB or TPP1 or CTSW or CTSF or CTSE or CTSO.
- antichymotrypsin + 211 ATP + 211 H2O -> 211 ADP + 34 alanine + 16 arginine + 19 asparagine + 25 aspartate + 3 cysteine + 29 glutamate + 17 glutamine + 16 glycine + 9 histidine + 20 isoleucine + 59 leucine + 26 lysine + 14 methionine + 25 phenylalanine + 211 Pi + 16 proline + 30 serine + 29 threonine + 3 tryptophan + 9 tyrosine + 24 valine in the cytosol. HMR_5260, no gene assigned.
- antichymotrypsin + 211 ATP + 211 H2O -> 211 ADP + 34 alanine + 16 arginine + 19 asparagine + 25 aspartate + 3 cysteine + 29 glutamate + 17 glutamine + 16 glycine + 9 histidine + 20 isoleucine + 59 leucine + 26 lysine + 14 methionine + 25 phenylalanine + 211 Pi + 16 proline + 30 serine + 29 threonine + 3 tryptophan + 9 tyrosine + 24 valine in the compartment l. HMR_5261, encoded by CTSA or CTSG or LGMN or CTSZ or CTSH or CTSC or CTSD or NAPSA or CTSL or CTSV or CTSK or CTSS or CTSB or TPP1 or CTSW or CTSF or CTSE or CTSO.
- antitrypsin + 209 ATP + 209 H2O -> 209 ADP + 26 alanine + 7 arginine + 19 asparagine + 24 aspartate + 3 cysteine + 32 glutamate + 18 glutamine + 24 glycine + 13 histidine + 20 isoleucine + 51 leucine + 34 lysine + 10 methionine + 27 phenylalanine + 209 Pi + 19 proline + 25 serine + 30 threonine + 3 tryptophan + 6 tyrosine + 27 valine in the cytosol. HMR_5262, no gene assigned.
- antitrypsin + 209 ATP + 209 H2O -> 209 ADP + 26 alanine + 7 arginine + 19 asparagine + 24 aspartate + 3 cysteine + 32 glutamate + 18 glutamine + 24 glycine + 13 histidine + 20 isoleucine + 51 leucine + 34 lysine + 10 methionine + 27 phenylalanine + 209 Pi + 19 proline + 25 serine + 30 threonine + 3 tryptophan + 6 tyrosine + 27 valine in the compartment l. HMR_5263, encoded by CTSA or CTSG or LGMN or CTSZ or CTSH or CTSC or CTSD or NAPSA or CTSL or CTSV or CTSK or CTSS or CTSB or TPP1 or CTSW or CTSF or CTSE or CTSO.
- apoB100 + 2280 ATP + 2280 H2O -> 2280 ADP + 275 alanine + 150 arginine + 247 asparagine + 233 aspartate + 25 cysteine + 298 glutamate + 230 glutamine + 207 glycine + 115 histidine + 285 isoleucine + 533 leucine + 357 lysine + 79 methionine + 224 phenylalanine + 2280 Pi + 171 proline + 392 serine + 300 threonine + 37 tryptophan + 151 tyrosine + 252 valine in the cytosol. HMR_5264, no gene assigned.
- apoB100 + 2280 ATP + 2280 H2O -> 2280 ADP + 275 alanine + 150 arginine + 247 asparagine + 233 aspartate + 25 cysteine + 298 glutamate + 230 glutamine + 207 glycine + 115 histidine + 285 isoleucine + 533 leucine + 357 lysine + 79 methionine + 224 phenylalanine + 2280 Pi + 171 proline + 392 serine + 300 threonine + 37 tryptophan + 151 tyrosine + 252 valine in the compartment l. HMR_5265, encoded by CTSA or CTSG or LGMN or CTSZ or CTSH or CTSC or CTSD or NAPSA or CTSL or CTSV or CTSK or CTSS or CTSB or TPP1 or CTSW or CTSF or CTSE or CTSO.
- apo-[ACP] + 62 ATP + 62 H2O -> 62 ADP + 11 alanine + 9 arginine + asparagine + 8 aspartate + 2 cysteine + 5 glutamate + 7 glutamine + 6 glycine + histidine + 4 isoleucine + 20 leucine + 4 lysine + 5 methionine + 3 phenylalanine + 62 Pi + 9 proline + 8 serine + 6 threonine + 4 tyrosine + 11 valine in the cytosol. HMR_5266, no gene assigned.
- 43 ATP + 43 H2O + mitoApo-[ACP] -> 43 ADP + 3 alanine + arginine + asparagine + 13 aspartate + cysteine + 9 glutamate + 3 glutamine + 3 glycine + histidine + 8 isoleucine + 10 leucine + 7 lysine + 5 methionine + 3 phenylalanine + 43 Pi + 5 proline + 3 serine + threonine + 4 tyrosine + 6 valine in the mitochondrion. HMR_5267, no gene assigned.
- apoC1 + 41 ATP + 41 H2O -> 41 ADP + 5 alanine + 4 arginine + asparagine + 4 aspartate + 8 glutamate + 3 glutamine + 3 glycine + 4 isoleucine + 12 leucine + 9 lysine + 2 methionine + 4 phenylalanine + 41 Pi + 4 proline + 9 serine + 3 threonine + tryptophan + 7 valine in the cytosol. HMR_5268, no gene assigned.
- apoC2 + 50 ATP + 50 H2O -> 50 ADP + 7 alanine + 2 arginine + asparagine + 4 aspartate + 8 glutamate + 8 glutamine + 5 glycine + isoleucine + 15 leucine + 6 lysine + 3 methionine + 4 phenylalanine + 50 Pi + 5 proline + 9 serine + 10 threonine + tryptophan + 5 tyrosine + 7 valine in the cytosol. HMR_5269, no gene assigned.
- apoC3 + 49 ATP + 49 H2O -> 49 ADP + 15 alanine + 4 arginine + 7 aspartate + 5 glutamate + 6 glutamine + 3 glycine + histidine + 11 leucine + 6 lysine + 3 methionine + 4 phenylalanine + 49 Pi + 3 proline + 12 serine + 5 threonine + 3 tryptophan + 2 tyrosine + 9 valine in the cytosol. HMR_5270, no gene assigned.
- 1337 ATP + fibrinogen + 1337 H2O -> 1337 ADP + 134 alanine + 134 arginine + 138 asparagine + 176 aspartate + 48 cysteine + 186 glutamate + 110 glutamine + 262 glycine + 62 histidine + 104 isoleucine + 166 leucine + 154 lysine + 48 methionine + 98 phenylalanine + 1337 Pi + 114 proline + 278 serine + 182 threonine + 60 tryptophan + 98 tyrosine + 122 valine in the cytosol. HMR_5271, no gene assigned.
- 1337 ATP + fibrinogen + 1337 H2O -> 1337 ADP + 134 alanine + 134 arginine + 138 asparagine + 176 aspartate + 48 cysteine + 186 glutamate + 110 glutamine + 262 glycine + 62 histidine + 104 isoleucine + 166 leucine + 154 lysine + 48 methionine + 98 phenylalanine + 1337 Pi + 114 proline + 278 serine + 182 threonine + 60 tryptophan + 98 tyrosine + 122 valine in the compartment l. HMR_5272, encoded by CTSA or CTSG or LGMN or CTSZ or CTSH or CTSC or CTSD or NAPSA or CTSL or CTSV or CTSK or CTSS or CTSB or TPP1 or CTSW or CTSF or CTSE or CTSO.
- 203 ATP + 203 H2O + haptoglobin -> 203 ADP + 30 alanine + 9 arginine + 21 asparagine + 25 aspartate + 12 cysteine + 25 glutamate + 17 glutamine + 31 glycine + 13 histidine + 18 isoleucine + 31 leucine + 35 lysine + 5 methionine + 8 phenylalanine + 203 Pi + 21 proline + 18 serine + 22 threonine + 8 tryptophan + 21 tyrosine + 36 valine in the cytosol. HMR_5273, no gene assigned.
- 203 ATP + 203 H2O + haptoglobin -> 203 ADP + 30 alanine + 9 arginine + 21 asparagine + 25 aspartate + 12 cysteine + 25 glutamate + 17 glutamine + 31 glycine + 13 histidine + 18 isoleucine + 31 leucine + 35 lysine + 5 methionine + 8 phenylalanine + 203 Pi + 21 proline + 18 serine + 22 threonine + 8 tryptophan + 21 tyrosine + 36 valine in the compartment l. HMR_5274, encoded by CTSA or CTSG or LGMN or CTSZ or CTSH or CTSC or CTSD or NAPSA or CTSL or CTSV or CTSK or CTSS or CTSB or TPP1 or CTSW or CTSF or CTSE or CTSO.
- 405 ATP + 405 H2O + plasminogen -> 405 ADP + 37 alanine + 42 arginine + 40 asparagine + 36 aspartate + 48 cysteine + 56 glutamate + 31 glutamine + 62 glycine + 24 histidine + 22 isoleucine + 48 leucine + 49 lysine + 11 methionine + 21 phenylalanine + 405 Pi + 69 proline + 56 serine + 61 threonine + 19 tryptophan + 30 tyrosine + 48 valine in the cytosol. HMR_5275, no gene assigned.
- 405 ATP + 405 H2O + plasminogen -> 405 ADP + 37 alanine + 42 arginine + 40 asparagine + 36 aspartate + 48 cysteine + 56 glutamate + 31 glutamine + 62 glycine + 24 histidine + 22 isoleucine + 48 leucine + 49 lysine + 11 methionine + 21 phenylalanine + 405 Pi + 69 proline + 56 serine + 61 threonine + 19 tryptophan + 30 tyrosine + 48 valine in the compartment l. HMR_5276, encoded by CTSA or CTSG or LGMN or CTSZ or CTSH or CTSC or CTSD or NAPSA or CTSL or CTSV or CTSK or CTSS or CTSB or TPP1 or CTSW or CTSF or CTSE or CTSO.
- 311 ATP + 311 H2O + prothrombin -> 311 ADP + 42 alanine + 44 arginine + 25 asparagine + 35 aspartate + 26 cysteine + 51 glutamate + 26 glutamine + 49 glycine + 13 histidine + 22 isoleucine + 51 leucine + 29 lysine + 9 methionine + 21 phenylalanine + 311 Pi + 33 proline + 38 serine + 36 threonine + 14 tryptophan + 21 tyrosine + 37 valine in the cytosol. HMR_5277, no gene assigned.
- 311 ATP + 311 H2O + prothrombin -> 311 ADP + 42 alanine + 44 arginine + 25 asparagine + 35 aspartate + 26 cysteine + 51 glutamate + 26 glutamine + 49 glycine + 13 histidine + 22 isoleucine + 51 leucine + 29 lysine + 9 methionine + 21 phenylalanine + 311 Pi + 33 proline + 38 serine + 36 threonine + 14 tryptophan + 21 tyrosine + 37 valine in the compartment l. HMR_5278, encoded by CTSA or CTSG or LGMN or CTSZ or CTSH or CTSC or CTSD or NAPSA or CTSL or CTSV or CTSK or CTSS or CTSB or TPP1 or CTSW or CTSF or CTSE or CTSO.
- m00186c + 349 ATP + 349 H2O -> 349 ADP + 61 alanine + 27 arginine + 34 asparagine + 45 aspartate + 40 cysteine + 42 glutamate + 17 glutamine + 52 glycine + 19 histidine + 15 isoleucine + 65 leucine + 58 lysine + 10 methionine + 28 phenylalanine + 349 Pi + 32 proline + 41 serine + 30 threonine + 8 tryptophan + 26 tyrosine + 48 valine in the cytosol. HMR_5279, no gene assigned.
- m00186l + 349 ATP + 349 H2O -> 349 ADP + 61 alanine + 27 arginine + 34 asparagine + 45 aspartate + 40 cysteine + 42 glutamate + 17 glutamine + 52 glycine + 19 histidine + 15 isoleucine + 65 leucine + 58 lysine + 10 methionine + 28 phenylalanine + 349 Pi + 32 proline + 41 serine + 30 threonine + 8 tryptophan + 26 tyrosine + 48 valine in the compartment l. HMR_5280, encoded by CTSA or CTSG or LGMN or CTSZ or CTSH or CTSC or CTSD or NAPSA or CTSL or CTSV or CTSK or CTSS or CTSB or TPP1 or CTSW or CTSF or CTSE or CTSO.
- apoE + 158 ATP + 158 H2O -> 158 ADP + 39 alanine + 34 arginine + asparagine + 11 aspartate + 2 cysteine + 40 glutamate + 32 glutamine + 18 glycine + 2 histidine + 2 isoleucine + 41 leucine + 13 lysine + 8 methionine + 4 phenylalanine + 158 Pi + 8 proline + 14 serine + 12 threonine + 8 tryptophan + 4 tyrosine + 24 valine in the cytosol. HMR_5281, no gene assigned.
- apoE + 158 ATP + 158 H2O -> 158 ADP + 39 alanine + 34 arginine + asparagine + 11 aspartate + 2 cysteine + 40 glutamate + 32 glutamine + 18 glycine + 2 histidine + 2 isoleucine + 41 leucine + 13 lysine + 8 methionine + 4 phenylalanine + 158 Pi + 8 proline + 14 serine + 12 threonine + 8 tryptophan + 4 tyrosine + 24 valine in the compartment l. HMR_5282, encoded by CTSA or CTSG or LGMN or CTSZ or CTSH or CTSC or CTSD or NAPSA or CTSL or CTSV or CTSK or CTSS or CTSB or TPP1 or CTSW or CTSF or CTSE or CTSO.
- apoA1 + 133 ATP + 133 H2O -> 133 ADP + 23 alanine + 17 arginine + 5 asparagine + 16 aspartate + 30 glutamate + 19 glutamine + 11 glycine + 6 histidine + 41 leucine + 22 lysine + 4 methionine + 8 phenylalanine + 133 Pi + 10 proline + 16 serine + 12 threonine + 5 tryptophan + 7 tyrosine + 15 valine in the cytosol. HMR_5283, no gene assigned.
- apoA1 + 133 ATP + 133 H2O -> 133 ADP + 23 alanine + 17 arginine + 5 asparagine + 16 aspartate + 30 glutamate + 19 glutamine + 11 glycine + 6 histidine + 41 leucine + 22 lysine + 4 methionine + 8 phenylalanine + 133 Pi + 10 proline + 16 serine + 12 threonine + 5 tryptophan + 7 tyrosine + 15 valine in the compartment l. HMR_5284, encoded by CTSA or CTSG or LGMN or CTSZ or CTSH or CTSC or CTSD or NAPSA or CTSL or CTSV or CTSK or CTSS or CTSB or TPP1 or CTSW or CTSF or CTSE or CTSO.
- 142 ATP + 142 H2O + STAR -> 142 ADP + 21 alanine + 20 arginine + 11 asparagine + 10 aspartate + 5 cysteine + 22 glutamate + 17 glutamine + 21 glycine + 6 histidine + 10 isoleucine + 31 leucine + 19 lysine + 12 methionine + 6 phenylalanine + 142 Pi + 12 proline + 20 serine + 12 threonine + 5 tryptophan + 4 tyrosine + 21 valine in the compartment l. HMR_5285, encoded by CTSA or CTSG or LGMN or CTSZ or CTSH or CTSC or CTSD or NAPSA or CTSL or CTSV or CTSK or CTSS or CTSB or TPP1 or CTSW or CTSF or CTSE or CTSO.
- 96 ATP + GM2A + 96 H2O -> 96 ADP + 10 alanine + 4 arginine + 3 asparagine + 9 aspartate + 8 cysteine + 11 glutamate + 4 glutamine + 13 glycine + 3 histidine + 12 isoleucine + 28 leucine + 11 lysine + 4 methionine + 5 phenylalanine + 96 Pi + 19 proline + 20 serine + 10 threonine + 3 tryptophan + 4 tyrosine + 12 valine in the compartment l. HMR_5286, encoded by CTSA or CTSG or LGMN or CTSZ or CTSH or CTSC or CTSD or NAPSA or CTSL or CTSV or CTSK or CTSS or CTSB or TPP1 or CTSW or CTSF or CTSE or CTSO.
- apocytochrome-C + 162 ATP + 162 H2O -> 162 ADP + 38 alanine + 23 arginine + 5 asparagine + 14 aspartate + 6 cysteine + 15 glutamate + 7 glutamine + 28 glycine + 10 histidine + 6 isoleucine + 37 leucine + 14 lysine + 14 methionine + 10 phenylalanine + 162 Pi + 26 proline + 25 serine + 10 threonine + 3 tryptophan + 14 tyrosine + 20 valine in the compartment l. HMR_5287, encoded by CTSA or CTSG or LGMN or CTSZ or CTSH or CTSC or CTSD or NAPSA or CTSL or CTSV or CTSK or CTSS or CTSB or TPP1 or CTSW or CTSF or CTSE or CTSO.
- 175 ATP + glycogenin + 175 H2O -> 175 ADP + 22 alanine + 12 arginine + 12 asparagine + 26 aspartate + 6 cysteine + 15 glutamate + 14 glutamine + 18 glycine + 9 histidine + 12 isoleucine + 39 leucine + 18 lysine + 8 methionine + 20 phenylalanine + 175 Pi + 15 proline + 31 serine + 25 threonine + 7 tryptophan + 13 tyrosine + 28 valine in the cytosol. HMR_5288 (EC 4.2.1.134), encoded by HACD1 or HACD2.
- 234 ATP + 234 H2O + PPARA -> 234 ADP + 31 alanine + 19 arginine + 19 asparagine + 27 aspartate + 19 cysteine + 34 glutamate + 16 glutamine + 28 glycine + 13 histidine + 29 isoleucine + 47 leucine + 33 lysine + 15 methionine + 22 phenylalanine + 234 Pi + 20 proline + 37 serine + 18 threonine + 14 tyrosine + 27 valine in the compartment l. HMR_5289, encoded by CTSA or CTSG or LGMN or CTSZ or CTSH or CTSC or CTSD or NAPSA or CTSL or CTSV or CTSK or CTSS or CTSB or TPP1 or CTSW or CTSF or CTSE or CTSO.
- apoB48 + 2281 ATP + 2281 H2O -> 2281 ADP + 276 alanine + 150 arginine + 245 asparagine + 234 aspartate + 24 cysteine + 297 glutamate + 231 glutamine + 207 glycine + 114 histidine + 287 isoleucine + 536 leucine + 356 lysine + 79 methionine + 224 phenylalanine + 2281 Pi + 171 proline + 393 serine + 299 threonine + 37 tryptophan + 153 tyrosine + 250 valine in the compartment l. HMR_5290, encoded by CTSA or CTSG or LGMN or CTSZ or CTSH or CTSC or CTSD or NAPSA or CTSL or CTSV or CTSK or CTSS or CTSB or TPP1 or CTSW or CTSF or CTSE or CTSO.
- 237 ATP + 237 H2O + LPL -> 237 ADP + 34 alanine + 22 arginine + 20 asparagine + 22 aspartate + 10 cysteine + 31 glutamate + 13 glutamine + 32 glycine + 16 histidine + 25 isoleucine + 38 leucine + 35 lysine + 7 methionine + 21 phenylalanine + 237 Pi + 20 proline + 43 serine + 25 threonine + 9 tryptophan + 17 tyrosine + 35 valine in the compartment l. HMR_5291, no gene assigned.
- 52 ATP + 52 H2O + thioredoxin -> 52 ADP + 8 alanine + 3 asparagine + 7 aspartate + 5 cysteine + 10 glutamate + 5 glutamine + 5 glycine + histidine + 4 isoleucine + 6 leucine + 12 lysine + 3 methionine + 9 phenylalanine + 52 Pi + 3 proline + 7 serine + 4 threonine + tryptophan + tyrosine + 11 valine in the cytosol. HMR_9817, no gene assigned.
- 83 ATP + 83 H2O + mitothioredoxin -> 83 ADP + 11 alanine + 9 arginine + 4 asparagine + 12 aspartate + 3 cysteine + 6 glutamate + 10 glutamine + 10 glycine + 3 histidine + 9 isoleucine + 15 leucine + 11 lysine + 4 methionine + 6 phenylalanine + 83 Pi + 12 proline + 8 serine + 12 threonine + 2 tryptophan + 2 tyrosine + 17 valine in the cytosol. HMR_9818, no gene assigned.

Genes: CTSA, CTSG, LGMN, CTSZ, CTSH, CTSC, CTSD, NAPSA, CTSL, CTSV, CTSK, CTSS, CTSB, TPP1, CTSW, CTSF, CTSE, CTSO, HACD1, HACD2